Pathway: Glycerophospholipid metabolism - Sphingobium sp. EP60837
KEGG pathway sphb00564
Organism: Sphingobium sp. EP60837 (Prokaryotes > Bacteria > Alphaproteobacteria > Sphingobium)
Genes are placed on KEGG's reference pathway by orthology. The organism may not use every step.
Class: Metabolism > Lipid metabolism

Phosphatidylcholine (PC) biosynthesis, PE => PC (module M00091, complete in this genome):
(1) Phosphatidylethanolamine => Phosphatidyl-N-methylethanolamine. S-Adenosyl-L-methionine + Phosphatidylethanolamine <=> S-Adenosyl-L-homocysteine + Phosphatidyl-N-methylethanolamine (R02056, EC 2.1.1.17). Catalysed by phosphatidylethanolamine/phosphatidyl-N-methylethanolamine N-methyltransferase: EP837_02490.
(2) Phosphatidyl-N-methylethanolamine => Phosphatidyl-N-dimethylethanolamine. S-Adenosyl-L-methionine + Phosphatidyl-N-methylethanolamine <=> S-Adenosyl-L-homocysteine + Phosphatidyl-N-dimethylethanolamine (R03424, EC 2.1.1.71). Catalysed by phosphatidylethanolamine/phosphatidyl-N-methylethanolamine N-methyltransferase: EP837_02490.
(3) Phosphatidyl-N-dimethylethanolamine => Phosphatidylcholine. S-Adenosyl-L-methionine + Phosphatidyl-N-dimethylethanolamine <=> S-Adenosyl-L-homocysteine + Phosphatidylcholine (R01320, EC 2.1.1.71). Catalysed by phosphatidylethanolamine/phosphatidyl-N-methylethanolamine N-methyltransferase: EP837_02490.

Phosphatidylethanolamine (PE) biosynthesis, PA => PS => PE (module M00093, complete in this genome):
(1) Phosphatidate => CDP-diacylglycerol. CTP + Phosphatidate <=> Diphosphate + CDP-diacylglycerol (R01799, EC 2.7.7.41). Catalysed by phosphatidate cytidylyltransferase: cds1 (EP837_00660).
(2) CDP-diacylglycerol => Phosphatidylserine. CDP-diacylglycerol + L-Serine <=> CMP + Phosphatidylserine (R01800, EC 2.7.8.8). Catalysed by CDP-diacylglycerol---serine O-phosphatidyltransferase: cho1 (EP837_00667).
(3) Phosphatidylserine => Phosphatidylethanolamine. Phosphatidylserine <=> Phosphatidylethanolamine + CO2 (R02055, EC 4.1.1.65). Catalysed by phosphatidylserine decarboxylase: pisD (EP837_00668).

Further reactions:
* Phosphatidylcholine => 1-Acyl-sn-glycero-3-phosphocholine. Phosphatidylcholine + H2O <=> 1-Acyl-sn-glycero-3-phosphocholine + Fatty acid (R01315, EC 3.1.1.4). Catalysed by phospholipase A1/A2: pldA (EP837_03949), EP837_04098.
* Phosphatidylcholine => 2-Acyl-sn-glycero-3-phosphocholine. Phosphatidylcholine + H2O <=> 2-Acyl-sn-glycero-3-phosphocholine + Fatty acid (R01316, EC 3.1.1.32). Catalysed by phospholipase A1/A2: pldA, EP837_04098.
* sn-Glycerol 3-phosphate <=> Glycerone phosphate. sn-Glycerol 3-phosphate + NAD+ <=> Glycerone phosphate + NADH + H+ (R00842, EC 1.1.1.94). Catalysed by glycerol-3-phosphate dehydrogenase (NAD(P)+): gpsA (EP837_01340).
* 1-Acyl-sn-glycerol 3-phosphate => Phosphatidate. Phosphatidate + CoA <=> 1-Acyl-sn-glycerol 3-phosphate + Acyl-CoA (R02241, EC 2.3.1.51). Catalysed by 1-acyl-sn-glycerol-3-phosphate acyltransferase: plsC (EP837_01367).
* sn-Glycerol 3-phosphate <=> Glycerone phosphate. sn-Glycerol 3-phosphate + NADP+ <=> Glycerone phosphate + NADPH + H+ (R00844, EC 1.1.1.94). Catalysed by glycerol-3-phosphate dehydrogenase (NAD(P)+): gpsA.
* sn-Glycerol 3-phosphate <=> Glycerone phosphate. sn-Glycerol 3-phosphate + FAD <=> Glycerone phosphate + FADH2 (R00848, EC 1.1.5.3). Catalysed by glycerol-3-phosphate dehydrogenase: glpA (EP837_03125).
* sn-Glycerol 3-phosphate => 1-Acyl-sn-glycerol 3-phosphate. Acyl phosphate + sn-Glycerol 3-phosphate <=> 1-Acyl-sn-glycerol 3-phosphate + Orthophosphate (R12241, EC 2.3.1.275). Catalysed by acyl phosphate:glycerol-3-phosphate acyltransferase: plsY (EP837_00157).
* Phosphatidylserine => 2-Acyl-sn-glycero-3-phosphoserine. Phosphatidylserine + H2O <=> 2-Acyl-sn-glycero-3-phosphoserine + Fatty acid (R04034, EC 3.1.1.32). Catalysed by phospholipase A1/A2: pldA, EP837_04098.
* Phosphatidylethanolamine => 1-Acyl-sn-glycero-3-phosphoethanolamine. Phosphatidylethanolamine + H2O <=> 1-Acyl-sn-glycero-3-phosphoethanolamine + Fatty acid (R02053, EC 3.1.1.4). Catalysed by phospholipase A1/A2: pldA, EP837_04098.
* Phosphatidylethanolamine => 2-Acyl-sn-glycero-3-phosphoethanolamine. Phosphatidylethanolamine + H2O <=> 2-Acyl-sn-glycero-3-phosphoethanolamine + Fatty acid (R02054, EC 3.1.1.32). Catalysed by phospholipase A1/A2: pldA, EP837_04098.
* 2-Acyl-sn-glycero-3-phosphoethanolamine => Phosphatidylethanolamine. Acyl-[acyl-carrier protein] + 2-Acyl-sn-glycero-3-phosphoethanolamine <=> Acyl-carrier protein + Phosphatidylethanolamine (R04864, EC 2.3.1.40). Catalysed by acyl-[acyl-carrier-protein]-phospholipid O-acyltransferase / long-chain-fatty-acid--[acyl-carrier-protein] ligase: EP837_02992.
* CDP-diacylglycerol => Phosphatidylglycerophosphate. CDP-diacylglycerol + sn-Glycerol 3-phosphate <=> CMP + Phosphatidylglycerophosphate (R01801, EC 2.7.8.5). Catalysed by CDP-diacylglycerol---glycerol-3-phosphate 3-phosphatidyltransferase: pgsA (EP837_00510).
* Phosphatidylglycerol => Cardiolipin. 2 Phosphatidylglycerol <=> Cardiolipin + Glycerol (R07390, EC 2.7.8.-). Catalysed by cardiolipin synthase A/B: EP837_01924.

Other genes on the map:
* pldB (EP837_02151): Lysophospholipase [K01048; EC 3.1.1.5]

Modules complete in this genome:
* Phosphatidylcholine (PC) biosynthesis, PE => PC (M00091)
* Phosphatidylethanolamine (PE) biosynthesis, PA => PS => PE (M00093)
